A KEGG organism pathway
Organism: Campylobacter concisus ATCC 33237 (Prokaryotes > Bacteria > Campylobacterota > Campylobacter)
Genes are placed on KEGG's reference pathway by orthology. The organism may not use every step.

Reaction sequence 1:
Step 1: Pyruvate => (S)-2-Acetolactate. (S)-2-Acetolactate + CO2 <=> 2 Pyruvate (R00226, EC 2.2.1.6). Catalysed by acetolactate synthase I/II/III large subunit: ilvI (CCON33237_1017); acetolactate synthase I/III small subunit: ilvH (CCON33237_1016).
Step 2: (S)-2-Acetolactate <=> 3-Hydroxy-3-methyl-2-oxobutanoic acid (R05071, EC 1.1.1.86). Catalysed by ketol-acid reductoisomerase: ilvC (CCON33237_1327).
Step 3: 3-Hydroxy-3-methyl-2-oxobutanoic acid => (R)-2,3-Dihydroxy-3-methylbutanoate. (R)-2,3-Dihydroxy-3-methylbutanoate + NADP+ <=> 3-Hydroxy-3-methyl-2-oxobutanoic acid + NADPH + H+ (R04440, EC 1.1.1.86). Catalysed by ketol-acid reductoisomerase: ilvC.
  Alternative to steps 2-3: (S)-2-Acetolactate => (R)-2,3-Dihydroxy-3-methylbutanoate. (R)-2,3-Dihydroxy-3-methylbutanoate + NADP+ <=> (S)-2-Acetolactate + NADPH + H+ (R04439, EC 1.1.1.86). Catalysed by ketol-acid reductoisomerase: ilvC.
Step 4: (R)-2,3-Dihydroxy-3-methylbutanoate => 3-Methyl-2-oxobutanoic acid. (R)-2,3-Dihydroxy-3-methylbutanoate <=> 3-Methyl-2-oxobutanoic acid + H2O (R04441, EC 4.2.1.9). Catalysed by dihydroxy-acid dehydratase: ilvD (CCON33237_1799).
Step 5: 3-Methyl-2-oxobutanoic acid <=> L-Valine. L-Valine + 2-Oxoglutarate <=> 3-Methyl-2-oxobutanoic acid + L-Glutamate (R01214, EC 2.6.1.42). Catalysed by branched-chain amino acid aminotransferase: ilvE (CCON33237_0273).
Step 6: New starting compound: 2-Oxobutanoate => (S)-2-Aceto-2-hydroxybutanoate. Pyruvate + 2-Oxobutanoate <=> (S)-2-Aceto-2-hydroxybutanoate + CO2 (R08648, EC 2.2.1.6). Catalysed by acetolactate synthase I/II/III large subunit: ilvI; acetolactate synthase I/III small subunit: ilvH.
Step 7: (S)-2-Aceto-2-hydroxybutanoate <=> (R)-3-Hydroxy-3-methyl-2-oxopentanoate (R05069, EC 1.1.1.86). Catalysed by ketol-acid reductoisomerase: ilvC.
Step 8: (R)-3-Hydroxy-3-methyl-2-oxopentanoate => (R)-2,3-Dihydroxy-3-methylpentanoate. (R)-2,3-Dihydroxy-3-methylpentanoate + NADP+ <=> (R)-3-Hydroxy-3-methyl-2-oxopentanoate + NADPH + H+ (R05068, EC 1.1.1.86). Catalysed by ketol-acid reductoisomerase: ilvC.
Step 9: (R)-2,3-Dihydroxy-3-methylpentanoate => (S)-3-Methyl-2-oxopentanoic acid. (R)-2,3-Dihydroxy-3-methylpentanoate <=> (S)-3-Methyl-2-oxopentanoic acid + H2O (R05070, EC 4.2.1.9). Catalysed by dihydroxy-acid dehydratase: ilvD.
Step 10: (S)-3-Methyl-2-oxopentanoic acid <=> L-Isoleucine. L-Isoleucine + 2-Oxoglutarate <=> (S)-3-Methyl-2-oxopentanoic acid + L-Glutamate (R02199, EC 2.6.1.42). Catalysed by branched-chain amino acid aminotransferase: ilvE.

Reaction sequence 2:
Step 1: Oxaloacetate + Acetyl-CoA => Citrate. Citrate + CoA <=> Acetyl-CoA + H2O + Oxaloacetate (R00351, EC 2.3.3.1). Catalysed by citrate synthase: gltA (CCON33237_1642).
Step 2: Citrate => Isocitrate. Citrate <=> cis-Aconitate + H2O (R01325, EC 4.2.1.3). Catalysed by aconitate hydratase 2 / 2-methylisocitrate dehydratase: acnB (CCON33237_0630). Then: Isocitrate <=> cis-Aconitate + H2O (R01900, EC 4.2.1.3). Catalysed by aconitate hydratase 2 / 2-methylisocitrate dehydratase: acnB. Alternatively: Citrate <=> Isocitrate (R01324, EC 4.2.1.3). Catalysed by aconitate hydratase 2 / 2-methylisocitrate dehydratase: acnB.
Step 3: Isocitrate => 2-Oxoglutarate. Isocitrate + NADP+ <=> Oxalosuccinate + NADPH + H+ (R01899, EC 1.1.1.42). Catalysed by isocitrate dehydrogenase: icd (CCON33237_0995). Then: Oxalosuccinate <=> 2-Oxoglutarate + CO2 (R00268, EC 1.1.1.42). Catalysed by isocitrate dehydrogenase: icd. Alternatively: Isocitrate + NADP+ <=> 2-Oxoglutarate + CO2 + NADPH + H+ (R00267, EC 1.1.1.42). Catalysed by isocitrate dehydrogenase: icd.

Reaction sequence 3:
Step 1: 3-Methyl-2-oxobutanoic acid + Acetyl-CoA => alpha-Isopropylmalate. alpha-Isopropylmalate + CoA <=> Acetyl-CoA + 3-Methyl-2-oxobutanoic acid + H2O (R01213, EC 2.3.3.13). Catalysed by 2-isopropylmalate synthase: CCON33237_0798, leuA (CCON33237_1452).
Step 2: alpha-Isopropylmalate => (2R,3S)-3-Isopropylmalate. alpha-Isopropylmalate <=> 2-Isopropylmaleate + H2O (R03968, EC 4.2.1.33). Catalysed by 3-isopropylmalate/(R)-2-methylmalate dehydratase large subunit: leuC (CCON33237_1676); 3-isopropylmalate/(R)-2-methylmalate dehydratase small subunit: leuD (CCON33237_1251). Then: (2R,3S)-3-Isopropylmalate <=> 2-Isopropylmaleate + H2O (R04001, EC 4.2.1.33). Catalysed by 3-isopropylmalate/(R)-2-methylmalate dehydratase large subunit: leuC; 3-isopropylmalate/(R)-2-methylmalate dehydratase small subunit: leuD.
Step 3: (2R,3S)-3-Isopropylmalate => 4-Methyl-2-oxopentanoate. (2R,3S)-3-Isopropylmalate + NAD+ <=> (2S)-2-Isopropyl-3-oxosuccinate + NADH + H+ (R04426, EC 1.1.1.85). Catalysed by 3-isopropylmalate dehydrogenase: leuB (CCON33237_1250). Then: 4-Methyl-2-oxopentanoate + CO2 <=> (2S)-2-Isopropyl-3-oxosuccinate (R01652). Non-enzymatic.

Reaction sequence 4 (genes listed for only part of it):
Step 1: Pyruvate => (R)-2-Methylmalate. Reaction R07399. No gene is listed for this step.
Step 2: (R)-2-Methylmalate => 2-Methylmaleate. (R)-2-Methylmalate <=> 2-Methylmaleate + H2O (R03896, EC 4.2.1.35). Catalysed by 3-isopropylmalate/(R)-2-methylmalate dehydratase large subunit: leuC; 3-isopropylmalate/(R)-2-methylmalate dehydratase small subunit: leuD.
Step 3: 2-Methylmaleate => D-erythro-3-Methylmalate. 2-Methylmaleate + H2O <=> D-erythro-3-Methylmalate (R03898, EC 4.2.1.35). Catalysed by 3-isopropylmalate/(R)-2-methylmalate dehydratase large subunit: leuC; 3-isopropylmalate/(R)-2-methylmalate dehydratase small subunit: leuD.
Step 4: D-erythro-3-Methylmalate => 2-Oxobutanoate. 2-Oxobutanoate + CO2 + NADH + H+ <=> D-erythro-3-Methylmalate + NAD+ (R00994, EC 1.1.1.85). Catalysed by 3-isopropylmalate dehydrogenase: leuB.

Further reactions:
  L-Aspartate => 4-Phospho-L-aspartate. ATP + L-Aspartate <=> ADP + 4-Phospho-L-aspartate (R00480, EC 2.7.2.4). Catalysed by aspartate kinase: lysC (CCON33237_1314).
  4-Phospho-L-aspartate => L-Aspartate 4-semialdehyde. L-Aspartate 4-semialdehyde + Orthophosphate + NADP+ <=> 4-Phospho-L-aspartate + NADPH + H+ (R02291, EC 1.2.1.11). Catalysed by aspartate-semialdehyde dehydrogenase: asd (CCON33237_0845).
  Links 2-Oxoglutarate + L-Phenylalanine and L-Glutamate + Phenylpyruvate. L-Phenylalanine + 2-Oxoglutarate <=> Phenylpyruvate + L-Glutamate (R00694, EC 2.6.1.1). Catalysed by aspartate aminotransferase: aspB (CCON33237_0913).
  Links 2-Oxoglutarate + L-Tyrosine and L-Glutamate + 3-(4-Hydroxyphenyl)pyruvate. L-Tyrosine + 2-Oxoglutarate <=> 3-(4-Hydroxyphenyl)pyruvate + L-Glutamate (R00734, EC 2.6.1.1). Catalysed by aspartate aminotransferase: aspB.
  2-Oxoglutarate => Succinyl-CoA. 2 Reduced ferredoxin + Succinyl-CoA + CO2 + 2 H+ <=> 2 Oxidized ferredoxin + 2-Oxoglutarate + CoA (R01197, EC 1.2.7.11, 1.2.7.3). Catalysed by 2-oxoglutarate/2-oxoacid ferredoxin oxidoreductase subunit alpha: oorA (CCON33237_0992); 2-oxoglutarate/2-oxoacid ferredoxin oxidoreductase subunit beta: oorB (CCON33237_0991); 2-oxoglutarate ferredoxin oxidoreductase subunit delta: oorD (CCON33237_0993); 2-oxoglutarate ferredoxin oxidoreductase subunit gamma: oorC (CCON33237_0990).
  Pyruvate => Acetyl-CoA. 2 Reduced ferredoxin + Acetyl-CoA + CO2 + 2 H+ <=> 2 Oxidized ferredoxin + Pyruvate + CoA (R01196, EC 1.2.7.1, 1.2.7.11). Catalysed by 2-oxoglutarate/2-oxoacid ferredoxin oxidoreductase subunit alpha: oorA; 2-oxoglutarate/2-oxoacid ferredoxin oxidoreductase subunit beta: oorB; pyruvate-ferredoxin/flavodoxin oxidoreductase: por (CCON33237_1610).
  Pyruvate => Acetyl-CoA. Pyruvate + CoA + Oxidized flavodoxin <=> Acetyl-CoA + CO2 + Reduced flavodoxin (R10866, EC 1.2.8.1). Catalysed by pyruvate-ferredoxin/flavodoxin oxidoreductase: por.
  2-Oxobutanoate <=> (S)-2-Aminobutanoate. (S)-2-Aminobutanoate + 2-Oxoglutarate <=> 2-Oxobutanoate + L-Glutamate (R10991, EC 2.6.1.42). Catalysed by branched-chain amino acid aminotransferase: ilvE.
  Oxaloacetate <=> L-Aspartate. L-Aspartate + 2-Oxoglutarate <=> Oxaloacetate + L-Glutamate (R00355, EC 2.6.1.1). Catalysed by aspartate aminotransferase: aspB.
  alpha-Isopropylmalate => (2R,3S)-3-Isopropylmalate. (2R,3S)-3-Isopropylmalate <=> alpha-Isopropylmalate (R10170, EC 4.2.1.33). Catalysed by 3-isopropylmalate/(R)-2-methylmalate dehydratase large subunit: leuC; 3-isopropylmalate/(R)-2-methylmalate dehydratase small subunit: leuD.
  (2R,3S)-3-Isopropylmalate => 4-Methyl-2-oxopentanoate. (2R,3S)-3-Isopropylmalate + NAD+ <=> 4-Methyl-2-oxopentanoate + CO2 + NADH + H+ (R10052, EC 1.1.1.85). Catalysed by 3-isopropylmalate dehydrogenase: leuB.
  4-Methyl-2-oxopentanoate <=> L-Leucine. L-Leucine + 2-Oxoglutarate <=> 4-Methyl-2-oxopentanoate + L-Glutamate (R01090, EC 2.6.1.42). Catalysed by branched-chain amino acid aminotransferase: ilvE.
  2-(2'-Methylthio)ethylmalic acid <=> 3-(2'-Methylthio)ethylmalic acid (R08620, EC 4.2.1.170). Catalysed by 3-isopropylmalate/(R)-2-methylmalate dehydratase large subunit: leuC.
  Links 2-Oxo-5-methylthiopentanoic acid and Homomethionine. 2-Oxo-5-methylthiopentanoic acid + L-Amino acid <=> Homomethionine + 2-Oxo acid (R08622, EC 2.6.1.-). Catalysed by branched-chain amino acid aminotransferase: ilvE.
  2-(3'-Methylthio)propylmalic acid <=> 3-(3'-Methylthio)propylmalic acid (R08624, EC 4.2.1.170). Catalysed by 3-isopropylmalate/(R)-2-methylmalate dehydratase large subunit: leuC.
  Links 2-Oxo-6-methylthiohexanoic acid and Dihomomethionine. 2-Oxo-6-methylthiohexanoic acid + L-Amino acid <=> Dihomomethionine + 2-Oxo acid (R08626, EC 2.6.1.-). Catalysed by branched-chain amino acid aminotransferase: ilvE.
  2-(4'-Methylthio)butylmalic acid <=> 3-(4'-Methylthio)butylmalic acid (R08628, EC 4.2.1.170). Catalysed by 3-isopropylmalate/(R)-2-methylmalate dehydratase large subunit: leuC.
  2-(5'-Methylthio)pentylmalic acid <=> 3-(5'-Methylthio)pentylmalic acid (R08634, EC 4.2.1.170). Catalysed by 3-isopropylmalate/(R)-2-methylmalate dehydratase large subunit: leuC.
  2-(6'-Methylthio)hexylmalic acid <=> 3-(6'-Methylthio)hexylmalic acid (R08641, EC 4.2.1.170). Catalysed by 3-isopropylmalate/(R)-2-methylmalate dehydratase large subunit: leuC.
  2-(7'-Methylthio)heptylmalic acid <=> 3-(7'-Methylthio)heptylmalic acid (R08645, EC 4.2.1.170). Catalysed by 3-isopropylmalate/(R)-2-methylmalate dehydratase large subunit: leuC.

The pathway described above: 2-Oxocarboxylic acid metabolism - Campylobacter concisus ATCC 33237
KEGG pathway ccoc01210
Class: Pathway map

Modules complete in this genome:
  Valine/isoleucine biosynthesis, pyruvate => valine / 2-oxobutanoate => isoleucine (M00019)
  Citrate cycle, first carbon oxidation, oxaloacetate => 2-oxoglutarate (M00010)
  Leucine biosynthesis, 2-oxoisovalerate => 2-oxoisocaproate (M00432)
  Pyruvate oxidation, pyruvate => acetyl-CoA (M00307)
